Primary bile acid biosynthesis in Lentilactobacillus buchneri subsp. silagei CD034
Subsystem of Lactobacillus buchneri CD034 (Tjmoutinho/Lactobacillus), a genome-scale metabolic model of Lentilactobacillus buchneri subsp. silagei CD034. It holds 8 reactions and 11 genes.
The model file names no subsystems; reactions are grouped by the subsystem or pathway that their identifiers have in BiGG, VMH, KEGG or MetaCyc, so a group may be only a fragment of its pathway.

reaction | equation | compartment | EC | gene rule | PMID
chenodeoxycholoyltaurine amidohydrolase | H2O + Taurochenodeoxycholate ⇌ Taurine + Chenodiol | cytosol | 3.5.1.24, 3.5.1.74 | 1071400_._3_._peg_._1091 or 1071400_._3_._peg_._1693 or 1071400_._3_._peg_._819 | -
Taurocholate amidohydrolase | H2O + Taurocholate ⇌ Taurine + Cholate | cytosol | 3.5.1.24 | 1071400_._3_._peg_._1091 or 1071400_._3_._peg_._1693 or 1071400_._3_._peg_._819 | -
Glycocholate amidohydrolase | H2O + Glycocholate ⇌ Glycine + Cholate | cytosol | 3.5.1.24 | 1071400_._3_._peg_._1091 or 1071400_._3_._peg_._1693 or 1071400_._3_._peg_._819 | -
Glycochenodeoxycholate amidohydrolase | H2O + Glycochenodeoxycholate ⇌ Glycine + Chenodiol | cytosol | 3.5.1.24 | 1071400_._3_._peg_._1091 or 1071400_._3_._peg_._1693 or 1071400_._3_._peg_._819 | -
3alpha,7alpha,12alpha-trihydroxy-5beta-cholanoyl-CoA:propanoyl-CoA C-acyltransferase | Propionyl-CoA + Choloyl-CoA ⇌ CoA + 3alpha,7alpha,12alpha-Trihydroxy-5beta-24-oxocholestanoyl-CoA | cytosol | 2.3.1.176 | 1071400_._3_._peg_._2161 or 1071400_._3_._peg_._2169 or 1071400_._3_._peg_._290 or 1071400_._3_._peg_._620 | -
3alpha,7alpha,12alpha,24-tetrahydroxy-5beta-cholestanoyl-CoA:NAD+ oxidoreductase | NAD + 3alpha,7alpha,12alpha,24-Tetrahydroxy-5beta-cholestanoyl-CoA ⇌ NADH + H+ + 3alpha,7alpha,12alpha-Trihydroxy-5beta-24-oxocholestanoyl-CoA | cytosol | 1.1.1.35 | 1071400_._3_._peg_._123 or 1071400_._3_._peg_._157 or 1071400_._3_._peg_._2302 or 1071400_._3_._peg_._49 | -
3alpha,7alpha,24-trihydroxy-5beta-cholestanoyl-CoA:NAD+ oxidoreductase | NAD + 3alpha,7alpha,24-Trihydroxy-5beta-cholestanoyl-CoA ⇌ NADH + H+ + 3alpha,7alpha-Dihydroxy-5beta-24-oxocholestanoyl-CoA | cytosol | 1.1.1.35 | 1071400_._3_._peg_._123 or 1071400_._3_._peg_._157 or 1071400_._3_._peg_._2302 or 1071400_._3_._peg_._49 | -
Propanoyl-CoA:acetyl-CoA C-acyltransferase | Propionyl-CoA + Chenodeoxycholoyl-CoA ⇌ CoA + 3alpha,7alpha-Dihydroxy-5beta-24-oxocholestanoyl-CoA | cytosol | 2.3.1.176 | 1071400_._3_._peg_._2161 or 1071400_._3_._peg_._2169 or 1071400_._3_._peg_._290 or 1071400_._3_._peg_._620 | -

Genes: 1071400_._3_._peg_._1091, 1071400_._3_._peg_._1693, 1071400_._3_._peg_._819, 1071400_._3_._peg_._2161, 1071400_._3_._peg_._2169, 1071400_._3_._peg_._290, 1071400_._3_._peg_._620, 1071400_._3_._peg_._123, 1071400_._3_._peg_._157, 1071400_._3_._peg_._2302, 1071400_._3_._peg_._49